ecModel (SysBioChalmers/EnzymeConstrained_humanModels): Serotonin and melatonin biosynthesis
Organism: Homo sapiens
26 reactions and 16 genes.

1. (No1)
   O2 [cytosol] + tetrahydrobiopterin [cytosol] + tryptophan [cytosol] + 4.1275e-05 prot_P17752 [extracellular] => 4alpha-hydroxytetrahydrobiopterin [cytosol] + 5-hydroxy-L-tryptophan [cytosol]
   Genes: TPH1

2. (arm)
   H2O + O2 + serotonin => pmet_HMR_4558  (cytosol)
   Genes: MAOB or MAOA

3. (No1)
   1.4934e-05 prot_P27338 [extracellular] + pmet_HMR_4558 [cytosol] => 5-hydroxyindoleacetaldehyde [cytosol] + H+ [cytosol] + H2O2 [cytosol] + NH3 [cytosol]
   Genes: MAOB

4. (arm)
   5-hydroxyindoleacetaldehyde + H2O + NAD+ => pmet_HMR_4559  (cytosol)
   Genes: ALDH3A2 or ALDH2 or ALDH1B1 or ALDH9A1 or ALDH7A1

5. (No1)
   7.9365e-05 prot_P51648 [extracellular] + pmet_HMR_4559 [cytosol] => 5-hydroxyindoleacetate [cytosol] + 2 H+ [cytosol] + NADH [cytosol]
   Genes: ALDH3A2

6. (No2)
   7.9365e-05 prot_P05091 [extracellular] + pmet_HMR_4559 [cytosol] => 5-hydroxyindoleacetate [cytosol] + 2 H+ [cytosol] + NADH [cytosol]
   Genes: ALDH2

7. (No3)
   7.9365e-05 prot_P30837 [extracellular] + pmet_HMR_4559 [cytosol] => 5-hydroxyindoleacetate [cytosol] + 2 H+ [cytosol] + NADH [cytosol]
   Genes: ALDH1B1

8. (No4)
   7.9365e-05 prot_P49189 [extracellular] + pmet_HMR_4559 [cytosol] => 5-hydroxyindoleacetate [cytosol] + 2 H+ [cytosol] + NADH [cytosol]
   Genes: ALDH9A1

9. (No5)
   7.9365e-05 prot_P49419 [extracellular] + pmet_HMR_4559 [cytosol] => 5-hydroxyindoleacetate [cytosol] + 2 H+ [cytosol] + NADH [cytosol]
   Genes: ALDH7A1

10. (No1)
   5-hydroxyindoleacetaldehyde [cytosol] + H2O [cytosol] + O2 [cytosol] + 9.2593e-06 prot_Q06278 [extracellular] => 5-hydroxyindoleacetate [cytosol] + H+ [cytosol] + H2O2 [cytosol]
   Genes: AOX1

11. (arm)
   5-hydroxyindoleacetaldehyde + H+ + NADPH => pmet_HMR_4561  (cytosol)
   Genes: ADHFE1 or ADH5

12. (No1)
   0.0064977 prot_Q8IWW8 [extracellular] + pmet_HMR_4561 [cytosol] => 5-hydroxytryptophol [cytosol] + NADP+ [cytosol]
   Genes: ADHFE1

13. (arm)
   5-hydroxytryptophol + SAM => pmet_HMR_4563  (cytosol)
   Genes: COMT or LRRC51 or TOMT

14. (No1)
   0.00028058 prot_P21964 [extracellular] + pmet_HMR_4563 [cytosol] => 5-methoxytryptophol [cytosol] + H+ [cytosol] + SAH [cytosol]
   Genes: COMT

15. (No2)
   0.00028058 prot_Q8WZ04 [extracellular] + pmet_HMR_4563 [cytosol] => 5-methoxytryptophol [cytosol] + H+ [cytosol] + SAH [cytosol]
   Genes: LRRC51

16. (reversible) (arm)
   5-hydroxytryptophol + NADP+ => pmet_HMR_4561_REV  (cytosol)
   Genes: ADHFE1 or ADH5

17. (reversible) (No1)
   0.0064977 prot_Q8IWW8 [extracellular] + pmet_HMR_4561_REV [cytosol] => 5-hydroxyindoleacetaldehyde [cytosol] + H+ [cytosol] + NADPH [cytosol]
   Genes: ADHFE1

18. (reversible) (No2)
   9.812e-07 prot_P11766 [extracellular] + pmet_HMR_4561_REV [cytosol] => 5-hydroxyindoleacetaldehyde [cytosol] + H+ [cytosol] + NADPH [cytosol]
   Genes: ADH5

19. (No2)
   5.7774e-08 prot_P11766 [extracellular] + pmet_HMR_4561 [cytosol] => 5-hydroxytryptophol [cytosol] + NADP+ [cytosol]
   Genes: ADH5

20. (No2)
   1.4934e-05 prot_P21397 [extracellular] + pmet_HMR_4558 [cytosol] => 5-hydroxyindoleacetaldehyde [cytosol] + H+ [cytosol] + H2O2 [cytosol] + NH3 [cytosol]
   Genes: MAOA

21. (arm)
   6-hydroxymelatonin + H+ => pmet_HMR_4548  (cytosol)
   Genes: CYP1B1 or CYP1A1

22. (No1)
   2.2694e-06 prot_Q16678 [extracellular] + pmet_HMR_4548 [cytosol] => hydroxide [cytosol] + melatonin [cytosol]
   Genes: CYP1B1

23. (reversible) (arm)
   hydroxide + melatonin => pmet_HMR_4548_REV  (cytosol)
   Genes: CYP1B1 or CYP1A1

24. (reversible) (No1)
   2.2694e-06 prot_Q16678 [extracellular] + pmet_HMR_4548_REV [cytosol] => 6-hydroxymelatonin [cytosol] + H+ [cytosol]
   Genes: CYP1B1

25. (reversible) (No2)
   2.2694e-06 prot_P04798 [extracellular] + pmet_HMR_4548_REV [cytosol] => 6-hydroxymelatonin [cytosol] + H+ [cytosol]
   Genes: CYP1A1

26. (No2)
   2.2694e-06 prot_P04798 [extracellular] + pmet_HMR_4548 [cytosol] => hydroxide [cytosol] + melatonin [cytosol]
   Genes: CYP1A1

Genes: TPH1, CYP1B1, CYP1A1, MAOB, MAOA, ALDH3A2, ALDH2, ALDH1B1, ALDH9A1, ALDH7A1, AOX1, ADHFE1, ADH5, COMT, LRRC51, TOMT